AGORA2 Klebsiella pneumoniae 1162281: Valine, leucine, and isoleucine metabolism
Organism: Klebsiella pneumoniae 1162281
37 reactions and 53 genes.
Reactions are grouped by the subsystem they have in other AGORA2 strains.

1. acyl-CoA dehydrogenase (Isobutiryl-CoA), EC 1.3.8.1
   2 isobutyryl-CoA(4-) + O2 -> 2 2-Methylprop-2-enoyl-CoA + 2 H2O  (cytoplasm)
   Genes: kp1162281_RS22295 or kp1162281_RS05030
   MetaNetX MNXR428

2. L-2-aminohexanedioate:L-cysteine:L-valine ligase (AMP-forming, valine-inverting)
   L-2-aminoadipate(1-) + 3 ATP + L-cysteine + H2O + L-valine <-> 3 AMP + delta(L-2-Aminoadipyl)-L-cysteinyl-D-valine + 3 H+ + 3 Diphosphate  (cytoplasm)
   Genes: WP_002916600.1

3. (2S)-alpha-Leucine 2,3-aminomutase
   L-leucine <-> (3R)-beta-Leucine  (cytoplasm)
   Genes: kp1162281_RS16075

4. dihydroxy-acid dehydratase (2,3-dihydroxy-3-methylbutanoate), EC 4.2.1.9
   (R)-2,3-Dihydroxy-3-methylbutanoate -> 3-methyl-2-oxobutanoate + H2O  (cytoplasm)
   Genes: 1037908.3.854.peg
   MetaNetX MNXR68691

5. 3-methyl-2-oxobutanoate synthase, EC 2.3.3.13, 4.1.3.12
   3-Carboxy-3-hydroxy-4-methylpentanoate + CoA + H+ <-> 3-methyl-2-oxobutanoate + Acetyl-CoA + H2O  (cytoplasm)
   Genes: 1037908.3.3586.peg or 1037908.3.841.peg
   MetaNetX MNXR3135

6. Valine Transaminase, EC 2.6.1.42, 2.6.1.6
   2-Oxoglutarate + L-valine <-> 3-methyl-2-oxobutanoate + L-glutamate  (cytoplasm)
   Genes: 1037908.3.853_18.peg
   KEGG R01214; MetaNetX MNXR96230

7. Valine-pyruvate aminotransferase, reversible, EC 2.6.1.66
   Pyruvate + L-valine <-> 3-methyl-2-oxobutanoate + L-alanine  (cytoplasm)
   Genes: 1037908.3.1664.peg
   MetaNetX MNXR5342

8. Isoleucine Transaminase, EC 2.6.1.42
   2-Oxoglutarate + L-isoleucine <-> 3-methyl-2-oxopentanoate + L-glutamate  (cytoplasm)
   Genes: 1037908.3.853_18.peg
   Rhea 24804; KEGG R02199; MetaNetX MNXR96228

9. 2-oxoisovalerate dehydrogenase (acylating; 3-methyl-2-oxopentanoate), EC 1.2.1.25
   3-methyl-2-oxopentanoate + CoA + NAD+ -> 2-methylbutanoyl-CoA(4-) + CO2 + NADH  (cytoplasm)
   MetaNetX MNXR79602

10. (S)-2-methylbutanoyl-CoA:oxygen 2,3-oxidoreductase, EC 1.3.8.1
   2 2-methylbutanoyl-CoA(4-) + O2 -> 2 2-methylcrotonoyl-CoA(4-) + 2 H2O  (cytoplasm)
   Genes: kp1162281_RS22295 or kp1162281_RS05030
   MetaNetX MNXR79601

11. Leucine Transaminase, EC 2.6.1.42, 2.6.1.6, 2.6.1.67
   2-Oxoglutarate + L-leucine <-> 4-methyl-2-oxopentanoate + L-glutamate  (cytoplasm)
   Genes: 1037908.3.853_18.peg
   Rhea 18324; KEGG R01090; MetaNetX MNXR96229

12. 2-oxoisovalerate dehydrogenase (acylating; 4-methyl-2-oxopentaoate), EC 1.2.1.25
   4-methyl-2-oxopentanoate + CoA + NAD+ <-> CO2 + Isovaleryl-CoA + NADH  (cytoplasm)
   MetaNetX MNXR3955

13. 3-Methylbutanoyl-CoA:(acceptor) 2,3-oxidoreductase, EC 1.3.8.4
   FAD + Isovaleryl-CoA <-> 3-methylbut-2-enoyl-CoA(4-) + FADH2  (cytoplasm)
   Genes: kp1162281_RS12850 or WP_019705320.1 or kp1162281_RS12840
   MetaNetX MNXR81484

14. 3 hydroxyisobutyrate dehydrogenase, EC 1.1.1.31
   3-hydroxy-2-methylpropanoate + NAD+ -> 2-methyl-3-oxopropanoate + H+ + NADH  (cytoplasm)
   Genes: WP_019705642.1 or kp1162281_RS16385 or kp1162281_RS21155 or kp1162281_RS04750 or WP_019705642.1
   MetaNetX MNXR2960

15. methylmalonate-semialdehyde dehydrogenase, EC 1.2.1.27
   2-methyl-3-oxopropanoate + CoA + NAD+ -> CO2 + NADH + Propanoyl-CoA  (cytoplasm)
   Genes: kp1162281_RS01185
   MetaNetX MNXR3609

16. (2R,3S)-3-methylmalate:NAD+ oxidoreductase
   D-erythro-3-Methylmalate + NAD+ -> 2-Oxobutanoate + CO2 + NADH  (cytoplasm)
   Genes: 1037908.3.3585.peg

17. (S)-2-Aceto-2-hydroxybutanoate pyruvate-lyase (carboxylating), EC 2.2.1.6
   2-Oxobutanoate + Hydroxy ethyl Thiamin diphosphate <-> (S)-2-Aceto-2-hydroxybutanoate + Thiamine diphosphate  (cytoplasm)
   Genes: 1037908.3.2828_7.peg or 1037908.3.2829_6.peg or 1037908.3.3588_6.peg or 1037908.3.3589_7.peg or 1037908.3.851_6.peg or 1037908.3.852_7.peg
   MetaNetX MNXR79679

18. (S)-2-Aceto-2-hydroxybutanoate isomerase, EC 1.1.1.86, 5.4.99.3
   (S)-2-Aceto-2-hydroxybutanoate <-> (R)-3-Hydroxy-3-methyl-2-oxopentanoate  (cytoplasm)
   Genes: WP_002883178.1 or kp1162281_RS04395 or kp1162281_RS04395 or WP_002883178.1
   MetaNetX MNXR76597

19. (R)-2,3-Dihydroxy-3-methylpentanoate:NADP+ oxidoreductase, EC 1.1.1.86
   (R)-2,3-Dihydroxy-3-methylpentanoate + NADP+ <-> (R)-3-Hydroxy-3-methyl-2-oxopentanoate + H+ + NADPH  (cytoplasm)
   Genes: kp1162281_RS04395 or WP_002883178.1 or WP_002883178.1 or kp1162281_RS04395
   MetaNetX MNXR83171

20. ketol-acid reductoisomerase (2-Acetolactate), EC 1.1.1.86
   (S)-2-Aceto-2-hydroxybutanoate + H+ + NADPH <-> (R)-2,3-Dihydroxy-3-methylpentanoate + NADP+  (cytoplasm)
   Genes: 1037908.3.857.peg

21. Dihydroxy-acid dehydratase (2,3-dihydroxy-3-methylpentanoate), EC 4.2.1.9
   (R)-2,3-Dihydroxy-3-methylpentanoate -> 3-methyl-2-oxopentanoate + H2O  (cytoplasm)
   Genes: 1037908.3.854.peg
   MetaNetX MNXR79704

22. pyruvatethiamin diphosphate acetaldehydetransferase, EC 2.2.1.6
   H+ + Pyruvate + Thiamine diphosphate -> CO2 + Hydroxy ethyl Thiamin diphosphate  (cytoplasm)
   Genes: kp1162281_RS12270 or ((kp1162281_RS14620 or kp1162281_RS18600 or kp1162281_RS04365) and (kp1162281_RS04370 or kp1162281_RS18605 or kp1162281_RS14615 or WP_002888536.1)) or kp1162281_RS21180 or kp1162281_RS18790 or WP_019704798.1 or WP_019705779.1 or WP_004173858.1 or kp1162281_RS12270
   MetaNetX MNXR73600

23. 2-Acetolactate pyruvate-lyase (carboxylating), EC 2.2.1.6
   (S)-2-Acetolactate + Thiamine diphosphate <-> Hydroxy ethyl Thiamin diphosphate + Pyruvate  (cytoplasm)
   Genes: 1037908.3.2828_7.peg or 1037908.3.2829_6.peg or 1037908.3.3588_6.peg or 1037908.3.3589_7.peg or 1037908.3.851_6.peg or 1037908.3.852_7.peg
   MetaNetX MNXR70454

24. acetolactate synthase, EC 2.2.1.6
   H+ + 2 Pyruvate -> (S)-2-Acetolactate + CO2  (cytoplasm)
   Genes: WP_019704798.1 or WP_004173858.1 or WP_019705779.1
   MetaNetX MNXR68259

25. (S)-2-Acetolactate isomerase, EC 5.4.99.3, 1.1.1.86
   (S)-2-Acetolactate <-> 2-Oxo-3-hydroxyisovalerate  (cytoplasm)
   Genes: 1037908.3.857.peg
   MetaNetX MNXR74397

26. ketol-acid reductoisomerase (2,3-dihydroxy-3-methylbutanoate), EC 1.1.1.86
   (R)-2,3-Dihydroxy-3-methylbutanoate + NADP+ <-> 2-Oxo-3-hydroxyisovalerate + H+ + NADPH  (cytoplasm)
   Genes: 1037908.3.857.peg
   MetaNetX MNXR74267

27. ketol-acid reductoisomerase (2,3-dihydroxy-3-methylbutanoate), EC 1.1.1.86
   (R)-2,3-Dihydroxy-3-methylbutanoate + NADP+ <-> (S)-2-Acetolactate + H+ + NADPH  (cytoplasm)
   Genes: 1037908.3.857.peg
   MetaNetX MNXR69294

28. Lipoamide synthase, EC 1.2.4.1
   S-Acetyldihydrolipoamide + Thiamine diphosphate -> Hydroxy ethyl Thiamin diphosphate + lipoamide  (cytoplasm)
   Genes: kp1162281_RS18790
   MetaNetX MNXR79609

29. 3-isopropylmalate dehydrogenase (EC 1.1.1.85)
   3-Carboxy-2-hydroxy-4-methylpentanoate + NAD+ <-> 3-Carboxy-4-methyl-2-oxopentanoate + H+ + NADH  (cytoplasm)
   Genes: 1037908.3.3585.peg
   MetaNetX MNXR3132

30. 2-Oxo-4-methyl-3-carboxypentanoate decarboxylation, EC 1.1.1.85
   3-Carboxy-4-methyl-2-oxopentanoate + H+ -> 4-methyl-2-oxopentanoate + CO2  (cytoplasm)
   MetaNetX MNXR3962

31. 3-isopropylmalate dehydratase, EC 4.2.1.33
   3-Carboxy-2-hydroxy-4-methylpentanoate <-> 2-Isopropylmaleate + H2O  (cytoplasm)
   Genes: 1037908.3.3583_16.peg or 1037908.3.3584_15.peg
   MetaNetX MNXR3134

32. 2-isopropylmalate hydratase, EC 4.2.1.33
   2-Isopropylmaleate + H2O <-> 3-Carboxy-3-hydroxy-4-methylpentanoate  (cytoplasm)
   Genes: 1037908.3.3583_16.peg or 1037908.3.3584_15.peg
   MetaNetX MNXR3133

33. 2-Methylacetyl-CoA thiolase, EC 2.3.1.16
   2-methylacetoacetyl-CoA(4-) + CoA -> Acetyl-CoA + Propanoyl-CoA  (cytoplasm)
   Genes: kp1162281_RS04745 or WP_012737138.1 or kp1162281_RS16390 or kp1162281_RS02665 or kp1162281_RS21150 or kp1162281_RS19700 or WP_019705519.1 or WP_004179834.1
   MetaNetX MNXR342

34. (2R,3S)-2-methylmalyl-CoA hydro-lyase (2-methylfumaryl-CoA-forming)
   L-erythro-3-Methylmalyl-CoA <-> H2O + H+ + Mesaconyl-CoA  (cytoplasm)
   Genes: kp1162281_RS16385 or kp1162281_RS04750

35. methylmalonate-semialdehyde dehydrogenase (propanol), EC 1.2.1.27
   CoA + NAD+ + Propanal -> H+ + NADH + Propanoyl-CoA  (cytoplasm)
   Genes: kp1162281_RS02945
   MetaNetX MNXR3606

36. methylmalonate-semialdehyde dehydrogenase (malonic semialdehyde), EC 1.2.1.27
   CoA + 3-oxopropanoate + NAD+ -> Acetyl-CoA + CO2 + NADH  (cytoplasm)
   Genes: kp1162281_RS01185
   MetaNetX MNXR3607

37. 3-oxoacid CoA-transferase (Succinyl-CoA: acetoacetate), EC 2.8.3.5
   Acetoacetate + Succinyl-CoA -> Acetoacetyl-CoA + Succinate  (cytoplasm)
   Genes: kp1162281_RS21145 or kp1162281_RS21140